Riboflavin metabolism in Mycoplasmopsis synoviae ATCC 25204
Subsystem of KBase model GCF_000969765.1, a genome-scale metabolic model of Mycoplasmopsis synoviae ATCC 25204. It holds 9 reactions and 1 gene.
The model file names no subsystems; reactions are grouped by the subsystem or pathway that their identifiers have in BiGG, VMH, KEGG or MetaCyc, so a group may be only a fragment of its pathway.

1. D-ribulose 5-phosphate formate-lyase (L-3,4-dihydroxybutan-2-one 4-phosphate-forming) (rxn05040_c0), EC 4.1.99.12
   D-Ribulose5-phosphate → Formate + H+ + 3-4-dihydroxy-2-butanone4-phosphate  (cytosol)

2. 5-amino-6-(D-ribitylamino)uracil butanedionetransferase (rxn03080_c0), EC 2.5.1.78
   4--1-D-Ribitylamino-5-aminouracil + 3-4-dihydroxy-2-butanone4-phosphate → 2 H2O + Phosphate + H+ + 6-7-Dimethyl-8--1-D-ribityllumazine  (cytosol)

3. 6,7-Dimethyl-8-(1-D-ribityl)lumazine:6,7-dimethyl-8-(1-D-ribityl)lumazine 2,3-butanediyltransferase (rxn00048_c0), EC 2.5.1.9
   H+ + 2 6-7-Dimethyl-8--1-D-ribityllumazine → Riboflavin + 4--1-D-Ribitylamino-5-aminouracil  (cytosol)

4. ATP:riboflavin 5'-phosphotransferase (rxn00392_c0), EC 2.7.1.26
   ATP + Riboflavin ⇌ ADP + FMN + H+  (cytosol)
   Genes: VY93_RS03110

5. ATP:FMN adenylyltransferase (rxn00122_c0), EC 2.7.7.2
   ATP + FMN → PPi + FAD  (cytosol)
   Genes: VY93_RS03110

6. GTP 7,8-8,9-dihydrolase (diphosphate-forming) (rxn00300_c0), EC 3.5.4.25
   3 H2O + GTP → PPi + Formate + 3 H+ + 2,5-Diamino-6-(5'-phosphoribosylamino)-4-pyrimidineone  (cytosol)

7. 2,5-Diamino-6-hydroxy-4-(5-phosphoribosylamino)-pyrimidine 2-aminohydrolase (rxn02475_c0), EC 3.5.4.26
   H2O + H+ + 2,5-Diamino-6-(5'-phosphoribosylamino)-4-pyrimidineone → NH3 + 5-Amino-6--5-phosphoribosylaminouracil  (cytosol)

8. 5-amino-6-(5-phosphoribitylamino)uracil:NADP+ 1'-oxidoreductase (rxn02474_c0), EC 1.1.1.193
   NADPH + H+ + 5-Amino-6--5-phosphoribosylaminouracil → NADP + 5-Amino-6--5-phosphoribitylaminouracil  (cytosol)

9. pyrimidine phosphatase (rxn05039_c0), EC 3.1.3.-, 3.1.3.104
   H2O + 5-Amino-6--5-phosphoribitylaminouracil → Phosphate + 4--1-D-Ribitylamino-5-aminouracil  (cytosol)